Fatty acid elongation in Clostridium perfringens (strain ATCC 13124 / NCTC 8237 / Type A)
Subsystem of Path2Models BMID000000140515, a genome-scale metabolic model of Clostridium perfringens (strain ATCC 13124 / NCTC 8237 / Type A). It holds 3 reactions and 3 genes.
The model assigns no subsystems; reactions are grouped by the KEGG pathway of their KEGG reaction, so a group may be only a fragment of its pathway. Arrows are two-way because the pipeline did not curate directions.

1. butanoyl-CoA:acetyl-CoA C-butanoyltransferase, EC 2.3.1.155, 2.3.1.16, 2.3.1.9
   CoA + 3-oxohexanoyl-CoA <=> acetyl-CoA(4-) + butanoyl-CoA  (intracellular)
   Genes: CPF_2460

2. trans-Hex-2-enoyl-CoA reductase, EC 1.3.1.38, 1.3.1.8
   H(+) + NADPH + trans-hex-2-enoyl-CoA <=> NADP(+) + hexanoyl-CoA  (intracellular)
   Genes: CPF_0092 or CPF_2584

3. Palmitoyl-CoA hydrolase, EC 3.1.2.2, 3.1.2.22
   H2O + palmitoyl-CoA <=> H(+) + palmitate + CoA  (intracellular)

Genes: CPF_2460, CPF_0092, CPF_2584